Pathway: Lysine biosynthesis - Shinella sp. XGS7
KEGG pathway shin00300
Organism: Shinella sp. XGS7 (Prokaryotes > Bacteria > Alphaproteobacteria > Shinella)
Genes are placed on KEGG's reference pathway by orthology. The organism may not use every step.
Only part of this genome's gene assignments is listed here.
Class: Metabolism > Amino acid metabolism

## Lysine biosynthesis, succinyl-DAP pathway, aspartate => lysine (module M00016, complete in this genome)
(1) L-Aspartate => 4-Phospho-L-aspartate. ATP + L-Aspartate <=> ADP + 4-Phospho-L-aspartate (R00480, EC 2.7.2.4). Catalysed by aspartate kinase: LHJ69_13395.
(2) 4-Phospho-L-aspartate => L-Aspartate 4-semialdehyde. L-Aspartate 4-semialdehyde + Orthophosphate + NADP+ <=> 4-Phospho-L-aspartate + NADPH + H+ (R02291, EC 1.2.1.11). Catalysed by aspartate-semialdehyde dehydrogenase: asd (LHJ69_15755).
(3) L-Aspartate 4-semialdehyde => (2S,4S)-4-Hydroxy-2,3,4,5-tetrahydrodipicolinate. L-Aspartate 4-semialdehyde + Pyruvate <=> (2S,4S)-4-Hydroxy-2,3,4,5-tetrahydrodipicolinate + H2O (R10147, EC 4.3.3.7). Catalysed by 4-hydroxy-tetrahydrodipicolinate synthase: dapA (LHJ69_14665), dapA (LHJ69_19775).
(4) (2S,4S)-4-Hydroxy-2,3,4,5-tetrahydrodipicolinate => 2,3,4,5-Tetrahydrodipicolinate. 2,3,4,5-Tetrahydrodipicolinate + NAD+ + H2O <=> (2S,4S)-4-Hydroxy-2,3,4,5-tetrahydrodipicolinate + NADH + H+ (R04198, EC 1.17.1.8). Catalysed by 4-hydroxy-tetrahydrodipicolinate reductase: dapB (LHJ69_03460). Alternatively: 2,3,4,5-Tetrahydrodipicolinate + NADP+ + H2O <=> (2S,4S)-4-Hydroxy-2,3,4,5-tetrahydrodipicolinate + NADPH + H+ (R04199, EC 1.17.1.8). Catalysed by 4-hydroxy-tetrahydrodipicolinate reductase: dapB.
(5) 2,3,4,5-Tetrahydrodipicolinate => N-Succinyl-2-L-amino-6-oxoheptanedioate. Succinyl-CoA + 2,3,4,5-Tetrahydrodipicolinate + H2O <=> CoA + N-Succinyl-2-L-amino-6-oxoheptanedioate (R04365, EC 2.3.1.117). Catalysed by 2,3,4,5-tetrahydropyridine-2,6-dicarboxylate N-succinyltransferase: dapD (LHJ69_15920).
(6) N-Succinyl-2-L-amino-6-oxoheptanedioate <=> N-Succinyl-LL-2,6-diaminoheptanedioate. N-Succinyl-LL-2,6-diaminoheptanedioate + 2-Oxoglutarate <=> N-Succinyl-2-L-amino-6-oxoheptanedioate + L-Glutamate (R04475, EC 2.6.1.17). Catalysed by acetylornithine/N-succinyldiaminopimelate aminotransferase: LHJ69_18910; N-succinyldiaminopimelate aminotransferase: dapC (LHJ69_15925).
(7) N-Succinyl-LL-2,6-diaminoheptanedioate => LL-2,6-Diaminoheptanedioate. N-Succinyl-LL-2,6-diaminoheptanedioate + H2O <=> Succinate + LL-2,6-Diaminoheptanedioate (R02734, EC 3.5.1.18). Catalysed by succinyl-diaminopimelate desuccinylase: dapE (LHJ69_15910).
(8) LL-2,6-Diaminoheptanedioate <=> meso-2,6-Diaminoheptanedioate (R02735, EC 5.1.1.7). Catalysed by diaminopimelate epimerase: dapF (LHJ69_08415).
(9) meso-2,6-Diaminoheptanedioate => L-Lysine. meso-2,6-Diaminoheptanedioate <=> L-Lysine + CO2 (R00451, EC 4.1.1.20). Catalysed by diaminopimelate decarboxylase: lysA (LHJ69_11555).

## Further reactions
  UDP-N-acetylmuramoyl-L-alanyl-gamma-D-glutamyl-meso-2,6-diaminopimelate => UDP-N-acetylmuramoyl-L-alanyl-D-glutamyl-6-carboxy-L-lysyl-D-alanyl-D-alanine. ATP + UDP-N-acetylmuramoyl-L-alanyl-gamma-D-glutamyl-meso-2,6-diaminopimelate + D-Alanyl-D-alanine <=> ADP + Orthophosphate + UDP-N-acetylmuramoyl-L-alanyl-D-glutamyl-6-carboxy-L-lysyl-D-alanyl-D-alanine (R04617, EC 6.3.2.10). Catalysed by UDP-N-acetylmuramoyl-tripeptide--D-alanyl-D-alanine ligase: murF (LHJ69_22705).

## Modules complete in this genome
  Lysine biosynthesis, succinyl-DAP pathway, aspartate => lysine (M00016)
